# Cardiolipin Biosynthesis CL(14:0/i-15:0/i-15:0/i-24:0) (SMP0203481)

Organism: Homo sapiens
Category: Metabolite Pathway / Metabolic

## Reactions among these elements
1. Dihydroxyacetone phosphate + NADH => Glycerol 3-phosphate + NAD; enzyme: Glycerol-3-phosphate dehydrogenase [NAD(+)], cytoplasmic (GPD1)
2. Tetradecanoyl-CoA  + Glycerol 3-phosphate => Coenzyme A + LysoPA(14:0/0:0); enzyme: Glycerol-3-phosphate acyltransferase (GPAM), glycerol-3-phosphate acyltransferase

## Proteins
Glycerol-3-phosphate dehydrogenase [NAD(+)], cytoplasmic (GPD1, P21695); 1-Acyl-sn-glycerol-3-phosphate acyltransferase epsilon (AGPAT5, Q9NUQ2); Phosphatidate cytidylyltransferase 2 (CDS2, O95674); CDP-diacylglycerol--glycerol-3-phosphate 3-phosphatidyltransferase, mitochondrial (PGS1, Q32NB8); Phosphatidylglycerophosphatase and protein-tyrosine phosphatase 1 (PTPMT1, Q8WUK0); Cardiolipin synthase (CRLS1, Q9UJA2); Glycerol-3-phosphate acyltransferase

## Genes in the diagram
GPAM

## Metabolites
CDP-DG(i-15:0/i-24:0); Coenzyme A; Cytidine monophosphate; Cytidine triphosphate; Dihydroxyacetone phosphate; Glycerol 3-phosphate; Hydrogen Ion; Isopentadecanoyl-CoA; LysoPA(14:0/0:0); NAD; NADH; PA(14:0/i-15:0); PG(16:0/16:0); Phosphate; Pyrophosphate; Tetradecanoyl-CoA ; Water

## Summary
Cardiolipin (CL) is an important component of the inner mitochondrial membrane where it constitutes about 20% of the total lipid composition. It is essential for the optimal function of numerous enzymes that are involved in mitochondrial energy metabolism (Wikipedia). Cardiolipin biosynthesis occurs mainly in the mitochondria, but there also exists an alternative synthesis route for CDP-diacylglycerol that takes place in the endoplasmic reticulum. This second route may supplement this pathway. All membrane-localized enzymes are coloured dark green in the image. First, dihydroxyacetone phosphate (or glycerone phosphate) from glycolysis is used by the cytosolic enzyme glycerol-3-phosphate dehydrogenase [NAD(+)] to synthesize sn-glycerol 3-phosphate. Second, the mitochondrial outer membrane enzyme glycerol-3-phosphate acyltransferase esterifies an acyl-group to the sn-1 position of sn-glycerol 3-phosphate to form 1-acyl-sn-glycerol 3-phosphate (lysophosphatidic acid or LPA). Third, the enzyme 1-acyl-sn-glycerol-3-phosphate acyltransferase converts LPA into phosphatidic acid (PA or 1,2-diacyl-sn-glycerol 3-phosphate) by esterifying an acyl-group to the sn-2 position of the glycerol backbone. PA is then transferred to the inner mitochondrial membrane to continue cardiolipin synthesis. Fourth, magnesium-dependent phosphatidate cytidylyltransferase catalyzes the conversion of PA into CDP-diacylglycerol. Fifth, CDP-diacylglycerol--glycerol-3-phosphate 3-phosphatidyltransferase synthesizes phosphatidylglycerophosphate (PGP). Sixth, phosphatidylglycerophosphatase and protein-tyrosine phosphatase dephosphorylates PGP to form phosphatidylglycerol (PG). Last, cardiolipin synthase catalyzes the synthesis of cardiolipin by transferring a phosphatidyl group from a second CDP-diacylglycerol to PG. It requires a divalent metal cation cofactor.

## References
PMID 16678169, PMID 21173190, PMID 22409430, PMID 16460752, PMID 24549054, PMID 7772607, PMID 14702039, PMID 17974005